Sphingolipid metabolism in Aeromonas hydrophila 14
Subsystem of AGORA2 Aeromonas hydrophila 14, a genome-scale metabolic model of Aeromonas hydrophila 14, version 2.01. It holds 6 reactions and 5 genes.

1. N-Acetyl-D-galactosaminyl-(N-acetylneuraminyl)-D-galactosyl-D-glucosylceramide Hydrolase (AGAGGCERH)
   N-Acetyl-D-galactosaminyl-1,4-beta-N-acetylneuraminyl-2,3-alpha-D- galactosyl-1,4-beta-D-glucosylceramide + H2O <=> N-acetylneuraminate + GA2  (cytosol)
   Genes: IC34_RS18085 or IC34_RS20435

2. (N-Acetylneuraminyl)-D-galactosyl-D-glucosylceramide hydrolase (DGALGCH)
   beta-D-Galactosyl-1,4-beta-D-glucosylceramide + N-acetylneuraminate <=> alpha-N-acetylneuraminosyl-(2->3)-beta-D-galactosyl-(1->4)-beta-D-glucosylceramide(1-) + H2O  (cytosol)
   Genes: IC34_RS18085 or IC34_RS20435

3. beta-D-Galactosyl-1,4-beta-D-glucosylceramide galactohydrolase (BGBGCGH)
   beta-D-Galactosyl-1,4-beta-D-glucosylceramide + H2O <=> D-Galactose + D-glucosyl-N-acylsphingosine  (cytosol)
   Genes: IC34_RS02685

4. beta-D-Galactosyl-1,4-beta-D-glucosylceramide galactohydrolase (BGSLGCGH)
   beta-D-Galactosyl-1,4-beta-D-glucosylceramide + H2O <=> beta D-Galactose + D-glucosyl-N-acylsphingosine  (cytosol)
   Genes: IC34_RS02685

5. Sphingomyelin Phosphodiesterase (HMR_0795), EC 3.1.4.12
   H2O + sphingomyelin betaine => choline phosphate(1-) + N-acylsphingosine + H+  (cytosol)
   Genes: WP_005308461.1 or IC34_RS08800

6. Sialidase, Cytosol (Neu2) (NEU21)
   N-acetylneuraminosyl-D-galactosyl-N-acetyl-D-galactosaminyl-(N-acetylneuraminosyl)-D-galactosyl-D-glucosylceramide dianion + H2O => N-acetylneuraminate + ganglioside GM1  (cytosol)
   Genes: IC34_RS18085 or IC34_RS20435

Genes: IC34_RS18085, IC34_RS20435, IC34_RS02685, WP_005308461.1, IC34_RS08800